AGORA2 Bacillus atrophaeus ATCC 9372 1: Fatty acid oxidation
Organism: Bacillus atrophaeus ATCC 9372 1
15 reactions and 26 genes.

1. acetyl-CoA C-acyltransferase (butanoyl-CoA) (r) (ACACT2r), EC 2.3.1.16
   Acetyl-CoA + Butanoyl-CoA <=> 3-Oxohexanoyl-CoA + CoA  (cytosol)
   Genes: BATRMS_RS15525 or BATRMS_RS10150 or (AAHT65_RS02290 or WP_003325490.1 or BATRMS_RS10150)

2. acetyl-CoA C-acyltransferase (hexanoyl-CoA) (r) (ACACT3r), EC 2.3.1.16
   Acetyl-CoA + Hexanoyl-CoA (n-C6:0CoA) <=> 3-Oxooctanoyl-CoA + CoA  (cytosol)
   Genes: BATRMS_RS15525 or BATRMS_RS10150

3. acetyl-CoA C-acyltransferase (octanoyl-CoA) (r) (ACACT4r), EC 2.3.1.16
   Acetyl-CoA + Octanoyl-CoA (n-C8:0CoA) <=> 3-Oxodecanoyl-CoA + CoA  (cytosol)
   Genes: BATRMS_RS15525 or BATRMS_RS10150

4. acetyl-CoA C-acyltransferase (decanoyl-CoA) (r) (ACACT5r), EC 2.3.1.16
   Acetyl-CoA + Decanoyl-CoA (n-C10:0CoA) <=> 3-Oxododecanoyl-CoA + CoA  (cytosol)
   Genes: BATRMS_RS15525 or BATRMS_RS10150

5. acetyl-CoA C-acyltransferase (dodecanoyl-CoA) (r) (ACACT6r), EC 2.3.1.16
   Acetyl-CoA + Dodecanoyl-CoA (n-C12:0CoA) <=> 3-Oxotetradecanoyl-CoA + CoA  (cytosol)
   Genes: BATRMS_RS15525 or BATRMS_RS10150

6. acetyl-CoA C-acyltransferase (tetradecanoyl-CoA) (r) (ACACT7r), EC 2.3.1.16
   Acetyl-CoA + Tetradecanoyl-CoA (n-C14:0CoA) <=> 3-oxopalmitoyl-CoA(4-) + CoA  (cytosol)
   Genes: BATRMS_RS15525 or BATRMS_RS10150

7. O-Acylcarnitine acylhydrolase (ACAH)
   H2O + O-Acylcarnitine <=> R total + L-Carnitine + H+  (cytosol)
   Genes: BATRMS_RS07375

8. Acetyl Coenzyme A Carboxylase (ACCOAC), EC 6.4.1.2
   Acetyl-CoA + ATP + Bicarbonate => ADP + H+ + Malonyl-CoA + phosphate  (cytosol)
   Genes: WP_034718312.1

9. Malonyl Coenzyme A-Acp Transacylase (MCOATA), EC 2.3.1.85
   acyl carrier protein + Malonyl-CoA <=> CoA + Malonyl-[acyl-carrier protein]  (cytosol)
   Genes: BATRMS_RS05885 or BATRMS_RS05285 or BATRMS_RS19045 or WP_003325992.1 or WP_003328849.1 or BATRMS_RS05275 or WP_003328979.1 or BATRMS_RS05280

10. acetyl-[acyl-carrier-protein]: malonateS-[acyl-carrier-protein]transferase (ACACPT)
   Malonate + Acetyl-ACP <=> Acetate + Malonyl-[acyl-carrier protein]  (cytosol)
   Genes: AAHT65_RS00500

11. Acetyl Coenzyme A Acp Transacylase (ACOATA), EC 2.3.1.38
   acyl carrier protein + Acetyl-CoA <=> Acetyl-ACP + CoA  (cytosol)
   Genes: (BATRMS_RS17125 or BATRMS_RS08205) and (BATRMS_RS08750 or BATRMS_RS08210)

12. (3S)-3-Hydroxyacyl-CoA:NAD+ oxidoreductase (HACLCOAOR)
   (S)-3-Hydroxyacyl-CoA + NAD+ <=> 3-Oxoacyl-CoA + H+ + NADH  (cytosol)
   Genes: BATRMS_RS10155 or WP_003327006.1

13. (S)-3-Hydroxybutanoyl-CoA:NADP+ oxidoreductase (HBCOAOR)
   3-Hydroxybutanoyl-CoA + NADP+ <=> Acetoacetyl-CoA + 2 H+ + NADPH  (cytosol)
   Genes: WP_003325491.1 or BATRMS_RS15520

14. (9S,10S)-10-hydroxy-9-(phosphonooxy)octadecanoate phosphohydrolase (HPODPH)
   H2O + (9S,10S)-10-Hydroxy-9-(phosphonooxy)octadecanoate <=> (9S,10S)-9,10-Dihydroxyoctadecanoate + H+ + phosphate  (cytosol)
   Genes: WP_003325733.1

15. Palmitoyl-CoA:retinol O-acyltransferase (PCOAAT)
   O2 + Palmitoyl-CoA (n-C16:0CoA) + All-trans-Retinol => Retinyl Palmitate + CoA + H2O  (cytosol)
   Genes: pta or BATRMS_RS01770